A KEGG organism pathway
Organism: Proteus sp. NMG38-2 (Prokaryotes > Bacteria > Enterobacteria > Proteus)
Genes are placed on KEGG's reference pathway by orthology. The organism may not use every step.
Only part of this genome's gene assignments is listed here.

[Genes]
* cysE (LG402_00240): serine O-acetyltransferase [K00640; EC 2.3.1.30]
* wecA (LG402_00965): UDP-GlcNAc:undecaprenyl-phosphate/decaprenyl-phosphate GlcNAc-1-phosphate transferase [K02851; EC 2.7.8.33, 2.7.8.35]
* rffM (LG402_01020): UDP-N-acetyl-D-mannosaminouronate:lipid I N-acetyl-D-mannosaminouronosyltransferase [K02852; EC 2.4.1.180]

The pathway described above: Exopolysaccharide biosynthesis - Proteus sp. NMG38-2
KEGG pathway pron00543
Class: Metabolism > Glycan biosynthesis and metabolism
